2-Oxocarboxylic acid metabolism - Felis catus (domestic cat)
KEGG pathway fca01210
Organism: Felis catus (domestic cat) (Eukaryotes > Animals > Mammals > Carnivora)
The steps and any description are KEGG's general ones. This genome's genes are matched to them by orthology.
Class: Pathway map

2-Oxocarboxylic acids, also called 2-oxo acids and alpha-keto acids, are the most elementary set of metabolites that includes pyruvate (2-oxopropanoate), 2-oxobutanoate, oxaloacetate (2-oxosuccinate) and 2-oxoglutarate. This diagram illustrates the architecture of chain extension and modification reaction modules for 2-oxocarboxylic acids. The chain extension module RM001 is a tricarboxylic pathway where acetyl-CoA derived carbon is used to extend the chain length by one. The chain modification modules RM002 (including RM032) and RM033, together with a reductive amination step (RC00006 or RC00036), generate basic and branched-chain amino acids, respectively. The modification module RM030 is used in the biosynthesis of glucosinolates, a class of plant secondary metabolites, for conversion to oxime followed by addition of thio-glucose moiety. Furthermore, the chain extension from 2-oxoadipate to 2-oxosuberate is followed by coenzyme B biosynthesis in methonogenic archaea.

Citrate cycle, first carbon oxidation, oxaloacetate => 2-oxoglutarate (module M00010, complete in this genome)
(1) Oxaloacetate + Acetyl-CoA => Citrate. Citrate + CoA <=> Acetyl-CoA + H2O + Oxaloacetate (R00351, EC 2.3.3.1). Catalysed by citrate synthase: CS (751515).
(2) Citrate => Isocitrate. Citrate <=> cis-Aconitate + H2O (R01325, EC 4.2.1.3). Catalysed by aconitate hydratase: ACO1 (101095526), ACO2 (101101395). Then: Isocitrate <=> cis-Aconitate + H2O (R01900, EC 4.2.1.3). Catalysed by aconitate hydratase: ACO1, ACO2. Alternatively: Citrate <=> Isocitrate (R01324, EC 4.2.1.3). Catalysed by aconitate hydratase: ACO1, ACO2.
(3) Isocitrate => 2-Oxoglutarate. Isocitrate + NADP+ <=> Oxalosuccinate + NADPH + H+ (R01899, EC 1.1.1.42). Catalysed by isocitrate dehydrogenase: IDH2 (101082315), IDH1 (751618). Then: Oxalosuccinate <=> 2-Oxoglutarate + CO2 (R00268, EC 1.1.1.42). Catalysed by isocitrate dehydrogenase: IDH2, IDH1. Alternatively: Isocitrate + NADP+ <=> 2-Oxoglutarate + CO2 + NADPH + H+ (R00267, EC 1.1.1.42). Catalysed by isocitrate dehydrogenase: IDH2, IDH1. Alternatively: Isocitrate + NAD+ <=> 2-Oxoglutarate + CO2 + NADH + H+ (R00709, EC 1.1.1.41). Catalysed by isocitrate dehydrogenase (NAD+): IDH3A (101085721), 101086177, IDH3B (101099035), IDH3G (102902308).

Further reactions
  3-Methyl-2-oxobutanoic acid <=> L-Valine. L-Valine + 2-Oxoglutarate <=> 3-Methyl-2-oxobutanoic acid + L-Glutamate (R01214, EC 2.6.1.42). Catalysed by branched-chain amino acid aminotransferase: BCAT2 (101085087), BCAT1 (101097404).
  (S)-3-Methyl-2-oxopentanoic acid <=> L-Isoleucine. L-Isoleucine + 2-Oxoglutarate <=> (S)-3-Methyl-2-oxopentanoic acid + L-Glutamate (R02199, EC 2.6.1.42). Catalysed by branched-chain amino acid aminotransferase: BCAT2, BCAT1.
  L-Glutamate => N-Acetyl-L-glutamate. Acetyl-CoA + L-Glutamate <=> CoA + N-Acetyl-L-glutamate (R00259, EC 2.3.1.1). Catalysed by N-acetylglutamate synthase: NAGS (101097029).
  2-Oxoglutarate <=> L-Glutamate. L-Alanine + 2-Oxoglutarate <=> Pyruvate + L-Glutamate (R00258, EC 2.6.1.2). Catalysed by alanine transaminase: GPT2 (101088131), GPT (101097207).
  Links 2-Oxoglutarate + L-Phenylalanine and L-Glutamate + Phenylpyruvate. L-Phenylalanine + 2-Oxoglutarate <=> Phenylpyruvate + L-Glutamate (R00694, EC 2.6.1.1). Catalysed by aspartate aminotransferase, cytoplasmic: GOT1 (101085155), GOT1L1 (101099457); aspartate aminotransferase, mitochondrial: GOT2 (101090160).
  Links 2-Oxoglutarate + L-Tyrosine and L-Glutamate + 3-(4-Hydroxyphenyl)pyruvate. L-Tyrosine + 2-Oxoglutarate <=> 3-(4-Hydroxyphenyl)pyruvate + L-Glutamate (R00734, EC 2.6.1.1). Catalysed by aspartate aminotransferase, cytoplasmic: GOT1, GOT1L1; aspartate aminotransferase, mitochondrial: GOT2.
  2-Oxoglutarate => Succinyl-CoA. 2-Oxoglutarate + CoA + NAD+ <=> Succinyl-CoA + CO2 + NADH + H+ (R08549, EC 1.2.1.105). Catalysed by 2-oxoglutarate dehydrogenase E1 component: OGDHL (101093146), OGDH (101096048); dihydrolipoyl dehydrogenase: DLD (101094004); 2-oxoglutarate dehydrogenase E2 component (dihydrolipoamide succinyltransferase): DLST (101095266).
  2-Oxoadipate => Glutaryl-CoA. 2-Oxoadipate + CoA + NAD+ <=> Glutaryl-CoA + CO2 + NADH + H+ (R01933, EC 1.2.1.-). Catalysed by dihydrolipoyl dehydrogenase: DLD; 2-oxoglutarate dehydrogenase E2 component (dihydrolipoamide succinyltransferase): DLST; 2-oxoadipate dehydrogenase E1 component: DHTKD1 (101086155).
  2-Oxoadipate <=> L-2-Aminoadipate. L-2-Aminoadipate + 2-Oxoglutarate <=> 2-Oxoadipate + L-Glutamate (R01939, EC 2.6.1.39). Catalysed by kynurenine/2-aminoadipate aminotransferase: AADAT (101091616).
  Pyruvate => Acetyl-CoA. Pyruvate + CoA + NAD+ <=> Acetyl-CoA + CO2 + NADH + H+ (R00209, EC 1.2.1.104). Catalysed by pyruvate dehydrogenase E1 component subunit alpha: PDHA1 (101080765), PDHA2 (101081627); pyruvate dehydrogenase E1 component subunit beta: PDHB (101100374); dihydrolipoyl dehydrogenase: DLD; pyruvate dehydrogenase E2 component (dihydrolipoyllysine-residue acetyltransferase): DLAT (101094126).
  3-Methyl-2-oxobutanoic acid => 2-Methylpropanoyl-CoA. 3-Methyl-2-oxobutanoic acid + CoA + NAD+ <=> 2-Methylpropanoyl-CoA + CO2 + NADH + H+ (R01210, EC 1.2.1.25). Catalysed by 2-oxoisovalerate dehydrogenase E1 component subunit alpha: BCKDHA (101087186); 2-oxoisovalerate dehydrogenase E1 component subunit beta: BCKDHB (101080635); dihydrolipoyl dehydrogenase: DLD; 2-oxoisovalerate dehydrogenase E2 component (dihydrolipoyl transacylase): DBT (101087593).
  2-Oxobutanoate <=> (S)-2-Aminobutanoate. (S)-2-Aminobutanoate + 2-Oxoglutarate <=> 2-Oxobutanoate + L-Glutamate (R10991, EC 2.6.1.42). Catalysed by branched-chain amino acid aminotransferase: BCAT2, BCAT1.
  2-Oxobutanoate <=> (S)-2-Aminobutanoate. L-Alanine + 2-Oxobutanoate <=> Pyruvate + (S)-2-Aminobutanoate (R10992, EC 2.6.1.44). Catalysed by alanine-glyoxylate transaminase / (R)-3-amino-2-methylpropionate-pyruvate transaminase: AGXT2 (101097947).
  (S)-3-Methyl-2-oxopentanoic acid => (S)-2-Methylbutanoyl-CoA. (S)-3-Methyl-2-oxopentanoic acid + CoA + NAD+ <=> (S)-2-Methylbutanoyl-CoA + CO2 + NADH + H+ (R03171, EC 1.2.1.25). Catalysed by 2-oxoisovalerate dehydrogenase E1 component subunit alpha: BCKDHA; 2-oxoisovalerate dehydrogenase E1 component subunit beta: BCKDHB; dihydrolipoyl dehydrogenase: DLD; 2-oxoisovalerate dehydrogenase E2 component (dihydrolipoyl transacylase): DBT.
  Oxaloacetate <=> L-Aspartate. L-Aspartate + 2-Oxoglutarate <=> Oxaloacetate + L-Glutamate (R00355, EC 2.6.1.1). Catalysed by aspartate aminotransferase, cytoplasmic: GOT1, GOT1L1; aspartate aminotransferase, mitochondrial: GOT2.
  4-Methyl-2-oxopentanoate <=> L-Leucine. L-Leucine + 2-Oxoglutarate <=> 4-Methyl-2-oxopentanoate + L-Glutamate (R01090, EC 2.6.1.42). Catalysed by branched-chain amino acid aminotransferase: BCAT2, BCAT1.
  4-Methyl-2-oxopentanoate => 3-Methylbutanoyl-CoA. 4-Methyl-2-oxopentanoate + CoA + NAD+ <=> 3-Methylbutanoyl-CoA + CO2 + NADH + H+ (R01651, EC 1.2.1.25). Catalysed by 2-oxoisovalerate dehydrogenase E1 component subunit alpha: BCKDHA; 2-oxoisovalerate dehydrogenase E1 component subunit beta: BCKDHB; dihydrolipoyl dehydrogenase: DLD; 2-oxoisovalerate dehydrogenase E2 component (dihydrolipoyl transacylase): DBT.
  L-Alanine <=> Pyruvate. L-Alanine + Glyoxylate <=> Pyruvate + Glycine (R00369, EC 2.6.1.44). Catalysed by alanine-glyoxylate transaminase / (R)-3-amino-2-methylpropionate-pyruvate transaminase: AGXT2; alanine-glyoxylate transaminase / serine-glyoxylate transaminase / serine-pyruvate transaminase: AGXT (727692).
  Links 2-Oxo-5-methylthiopentanoic acid and Homomethionine. 2-Oxo-5-methylthiopentanoic acid + L-Amino acid <=> Homomethionine + 2-Oxo acid (R08622, EC 2.6.1.-). Catalysed by branched-chain amino acid aminotransferase: BCAT2, BCAT1.
  Links 2-Oxo-6-methylthiohexanoic acid and Dihomomethionine. 2-Oxo-6-methylthiohexanoic acid + L-Amino acid <=> Dihomomethionine + 2-Oxo acid (R08626, EC 2.6.1.-). Catalysed by branched-chain amino acid aminotransferase: BCAT2, BCAT1.

Modules complete in this genome
  Lysine degradation, lysine => saccharopine => acetoacetyl-CoA (M00032)
  Citrate cycle, first carbon oxidation, oxaloacetate => 2-oxoglutarate (M00010)
  Citrate cycle, second carbon oxidation, 2-oxoglutarate => oxaloacetate (M00011)
  Pyruvate oxidation, pyruvate => acetyl-CoA (M00307)
